Lysine metabolism in Enterococcus faecium UAA1023
Subsystem of AGORA2 Enterococcus faecium UAA1023, a genome-scale metabolic model of Enterococcus faecium UAA1023, version 2.01. It holds 7 reactions and 6 genes.

1. 4-hydroxy-tetrahydrodipicolinate synthase
   L-Aspartate 4-semialdehyde + Pyruvate <=> 4-hydroxy-tetrahydrodipicolinate + H2O + H+  (cytosol)
   Genes: 1158549.3.1403.peg

2. 4-hydroxy-tetrahydrodipicolinate reductase
   4-hydroxy-tetrahydrodipicolinate + H+ + NADH <=> H2O + NAD+ + 2,3,4,5-Tetrahydrodipicolinate  (cytosol)
   Genes: 1158549.3.1404.peg

3. L,L-diaminopimelate aminotransferase (irreversible)
   L-glutamate + H2O + H+ + 2,3,4,5-Tetrahydrodipicolinate => LL-2,6-Diaminoheptanedioate + 2-Oxoglutarate  (cytosol)
   Genes: 1158549.3.1405.peg

4. diaminopimelate epimerase, EC 5.1.1.7
   LL-2,6-Diaminoheptanedioate <=> meso-2,6-Diaminoheptanedioate  (cytosol)
   Genes: U9U_RS11915
   MetaNetX MNXR1432

5. Acetyl-L,L-diaminopimelate aminotransferase, EC 2.6.1.-
   2-Oxoglutarate + N6-Acetyl-LL-2,6-diaminoheptanedioate <=> N Acetyl L 2 amino 6 oxopimelate + L-glutamate  (cytosol)
   Genes: 1158549.3.1408.peg
   MetaNetX MNXR36038

6. N-acetyl-L,L-diaminopimelate deacetylase irreversible
   H2O + N6-Acetyl-LL-2,6-diaminoheptanedioate => LL-2,6-Diaminoheptanedioate + Acetate  (cytosol)
   Genes: 1158549.3.1402_17.peg

7. lysine decarboxylase, EC 4.1.1.18
   H+ + L-lysine => 1,5-Diaminopentane + CO2  (cytosol)
   MetaNetX MNXR3346

Genes: 1158549.3.1405.peg, 1158549.3.1404.peg, 1158549.3.1403.peg, 1158549.3.1408.peg, 1158549.3.1402_17.peg, U9U_RS11915